One subsystem of AGORA2 Bacillus thuringiensis serovar pulsiensis BGSC 4CC1, a genome-scale metabolic model of Bacillus thuringiensis serovar pulsiensis BGSC 4CC1, version 2.01: 11 reactions and 15 genes.

- apoprotein + CoA -> acyl carrier protein + H+ + adenosine 3,5-bismonophosphate(4-) in the cytosol. acyl-carrier protein synthase (EC 2.7.8.7), encoded by BTHUR0012_RS01260 or BTHUR0012_RS28970. MetaNetX MNXR81542.
- 3-methyl-2-oxobutanoate + H2O + 5,10-Methylenetetrahydrofolate -> 2-Dehydropantoate + 5,6,7,8-Tetrahydrofolate in the cytosol. 3-methyl-2-oxobutanoate hydroxymethyltransferase (EC 2.1.2.11), encoded by 527028.3.2640.peg. MetaNetX MNXR3626.
- 2-Dehydropantoate + H+ + NADPH -> NADP+ + (R)-Pantoate in the cytosol. 2-dehydropantoate 2-reductase (EC 1.1.1.169), encoded by 527028.3.3018.peg or 527028.3.5161.peg.
- beta-alanine + ATP + (R)-Pantoate -> AMP + H+ + (R)-Pantothenate + Diphosphate in the cytosol. pantothenate synthase (EC 6.3.2.1), encoded by 527028.3.2641.peg. MetaNetX MNXR4088.
- ATP + (R)-Pantothenate -> D-4-Phosphopantothenate + ADP + H+ in the cytosol. Pantothenate Kinase (EC 2.7.1.33), encoded by 527028.3.2452_9.peg or 527028.3.4071_8.peg. Rhea 16376; KEGG R03018; MetaNetX MNXR103050.
- D-4-Phosphopantothenate + ATP + L-cysteine -> N-((R)-4-Phosphopantothenoyl)-L-cysteine + AMP + H+ + Diphosphate in the cytosol. Phosphopantothenate-Cysteine Ligase (EC 6.3.2.-, 6.3.2.5), encoded by BTHUR0012_RS13860 or BTHUR0012_RS19255. Rhea 25159; KEGG R04230; MetaNetX MNXR103120.
- N-((R)-4-Phosphopantothenoyl)-L-cysteine + H+ -> CO2 + Pantetheine 4-phosphate in the cytosol. Phosphopantothenoylcysteine Decarboxylase (EC 4.1.1.36), encoded by 527028.3.5214.peg. Rhea 16796; KEGG R03269; MetaNetX MNXR103098.
- ATP + H+ + Pantetheine 4-phosphate -> Dephospho-CoA + Diphosphate in the cytosol. Phosphopantetheine Adenylyltransferase (Ec 2.7.7.3), encoded by 527028.3.5152_15.peg or 527028.3.736_16.peg. MetaNetX MNXR4514.
- ATP + Dephospho-CoA -> ADP + CoA + H+ in the cytosol. Dephospho Coenzyme A Kinase (EC 2.7.1.24), encoded by 527028.3.5906_12.peg. Rhea 18248; KEGG R00130; MetaNetX MNXR97762.
- ATP + pantetheine <-> ADP + H+ + Pantetheine 4-phosphate in the cytosol. ATP:Pantothenate 4-Phosphotransferase (EC 2.7.1.33), encoded by 527028.3.2452_9.peg or 527028.3.4071_8.peg. MetaNetX MNXR5843.
- D-4-Phosphopantothenate + CTP + L-cysteine -> N-((R)-4-Phosphopantothenoyl)-L-cysteine + CMP + H+ + Diphosphate in the cytosol. (R)-4-Phosphopantothenate:L-Cysteine Ligase Ec:6.3.2.5, encoded by 527028.3.4046.peg or 527028.3.5214.peg. MetaNetX MNXR4400.

Subsystem: CoA synthesis